One subsystem of KBase model GCF_000455605.1, a genome-scale metabolic model of Flavobacterium indicum GPTSA100-9 = DSM 17447: 6 reactions and 4 genes.
The model file names no subsystems; reactions are grouped by the subsystem or pathway that their identifiers have in BiGG, VMH, KEGG or MetaCyc, so a group may be only a fragment of its pathway.

- NADPH + O2 + H+ + L-Kynurenine → H2O + NADP + 3-Hydroxy-L-kynurenine in the cytosol. L-Kynurenine,NADPH:oxygen oxidoreductase (3-hydroxylating) (EC 1.14.13.9), encoded by KQS_RS02960.
- H2O + 3-Hydroxy-L-kynurenine → L-Alanine + H+ + 3-Hydroxyanthranilate in the cytosol. 3-Hydroxy-L-kynurenine hydrolase (EC 3.7.1.3), encoded by KQS_RS02945.
- O2 + 3-Hydroxyanthranilate → H+ + 2-Amino-3-carboxymuconate semialdehyde in the cytosol. 3-Hydroxyanthranilate:oxygen 3,4-oxidoreductase (decyclizing) (EC 1.13.11.6), encoded by KQS_RS12880.
- 2-Amino-3-carboxymuconate semialdehyde → H2O + Quinolinate in the cytosol. rxn02989, encoded by KQS_RS12880.
- O2 + L-Tryptophan → N-Formylkynurenine in the cytosol. L-tryptophan:oxygen 2,3-oxidoreductase (decyclizing) (EC 1.13.11.11, 1.13.11.52), encoded by KQS_RS13540.
- O2 + Anthranilate + Tetrahydrobiopterin → H2O + Dihydrobiopterin + 3-Hydroxyanthranilate in the cytosol. Anthranilate,tetrahydrobiopterin:oxygen oxidoreductase (3-hydroxylating) (EC 1.14.16.3), no gene assigned.

Genes: KQS_RS02945, KQS_RS02960, KQS_RS12880, KQS_RS13540

Subsystem: Tryptophan metabolism